GCA_000010425.1 (dienerlab/2026_strain_course): adenine and adenosine salvage I
Organism: an organism or community that the file does not name
4 reactions and 1 gene.

1. AMP:diphosphate phospho-D-ribosyltransferase, EC 2.4.2.7
   PRPP + Adenine → PPi + H+ + AMP  (cytosol)
   Genes: AP009256_1_834

2. GMP:diphosphate 5-phospho-alpha-D-ribosyltransferase, EC 2.4.2.22
   PRPP + Guanine → PPi + H+ + GMP  (cytosol)
   Genes: AP009256_1_834

3. 1-(5'-Phosphoribosyl)-5-amino-4-imidazolecarboxamide:pyrophosphate phosphoribosyltransferase, EC 2.4.2.7
   PRPP + 5-Amino-4-imidazolecarboxyamide → PPi + H+ + AICAR  (cytosol)
   Genes: AP009256_1_834

4. adenine phosphoribosyltransferase, EC 2.4.2.7
   PPi + H+ + AICAR ⇌ PRPP + C04051  (cytosol)
   Genes: AP009256_1_834